Path2Models BMID000000142673: Vitamin B6 metabolism
Organism: Listeria monocytogenes Finland 1998
9 reactions and 5 genes.
The model assigns no subsystems; reactions are grouped by the KEGG pathway of their KEGG reaction, so a group may be only a fragment of its pathway. Arrows are two-way because the pipeline did not curate directions.

reaction | equation | compartment | EC | gene rule | PMID
MNXR4534_i: ATP:pyridoxal 5'-phosphotransferase | H(+) + pyridoxamine 5'-phosphate(1-) + ADP <=> ATP + pyridoxaminium(1+) | intracellular | 2.7.1.35 | LMLG_0632 | -
MNXR3064_i: pyridoxamine-5'-phosphate phosphohydrolase | H2O + pyridoxamine 5'-phosphate(1-) <=> pyridoxaminium(1+) + phosphate | intracellular | 3.1.3.74 | LMLG_0632 | -
MNXR4539_i: ATP:pyridoxine 5'-phosphotransferase | H(+) + pyridoxine 5'-phosphate(2-) + ADP <=> ATP + pyridoxine | intracellular | 2.7.1.-, 2.7.1.35 | LMLG_0632 | -
MNXR4141_i: pyridoxine-5'-phosphate phosphohydrolase | H2O + pyridoxine 5'-phosphate(2-) <=> pyridoxine + phosphate | intracellular | 3.1.3.74 | LMLG_0632 | -
MNXR239_i: O-Phospho-4-hydroxy-L-threonine phospho-lyase (adding water) | H2O + 4-(phosphonooxy)-L-threonine <=> 4-hydroxy-L-threonine + phosphate | intracellular | 4.2.3.1 | LMLG_2767 | -
MNXR32039_i: O-Phospho-4-hydroxy-L-threonine:2-oxoglutarate aminotransferase | 2-oxoglutarate + 4-(phosphonooxy)-L-threonine <=> (R)-3-hydroxy-2-oxo-4-(phosphonatoooxy)butanoate + L-glutamate | intracellular | 2.6.1.52 | LMLG_0207 | -
MNXR60414_i: Pyridoxal 5-phosphate synthase | H(+) + pyridoxal 5'-phosphate + 3 H2O + L-glutamate + phosphate <=> D-ribulose 5-phosphate(2-) + L-glutamine zwitterion + D-glyceraldehyde 3-phosphate | intracellular | 4.3.3.6 | LMLG_0325 or LMLG_0326 | -
MNXR4538_i: ATP:pyridoxal 5'-phosphotransferase | H(+) + pyridoxal 5'-phosphate + ADP <=> ATP + pyridoxal | intracellular | 2.7.1.35 | LMLG_0632 | -
MNXR4543_i: pyridoxal-5'-phosphate phosphohydrolase | pyridoxal + phosphate <=> pyridoxal 5'-phosphate + H2O | intracellular | 3.1.3.74 | LMLG_0632 | -